One subsystem of model_modified (SysBioChalmers/EnzymeConstrained_humanModels), a genome-scale metabolic model of Homo sapiens: 41 reactions and 40 genes.

1. HMR_3747, EC 2.6.1.42
   AKG + valine => 3-methyl-2-oxobutyrate + glutamate  (cytosol)
   Genes: BCAT1

2. Formation of 2-Hydroxy-Isovalerate, EC 1.1.1.27
   3-methyl-2-oxobutyrate + H+ + NADH <=> NAD+ + 2-Hydroxy-Isovalerate  (cytosol)
   Genes: (LDHB and LDHA) or LDHB or LDHA or UEVLD or LDHC
   Evidence: PMID 1429566

3. HMR_3744, EC 2.6.1.42
   AKG + valine => 3-methyl-2-oxobutyrate + glutamate  (mitochondria)
   Genes: BCAT2
   Evidence: PMID 12234469, 12504794, 8938168, 9681479, 974100

4. HMR_3748, EC 1.2.1.25
   3-methyl-2-oxobutyrate + CoA + NAD+ => CO2 + isobutyryl-CoA + NADH  (mitochondria)
   Genes: BCKDHB and TMEM91 and BCKDHA

5. HMR_6417, EC 2.3.1.168
   CoA + S-(2-methylpropanoyl)-dihydrolipoamide <=> dihydrolipoamide + isobutyryl-CoA  (mitochondria)
   Genes: DBT
   Evidence: PMID 9665099, 2699399

6. HMR_3751, EC 1.3.8.1, 1.3.99.12
   isobutyryl-CoA + ubiquinone => methacrylyl-CoA + ubiquinol  (mitochondria)
   Genes: ACADS or ACADSB
   Evidence: PMID 12855692, 6401712, 6874697, 3597357

7. HMR_3753, EC 4.2.1.17
   H2O + methacrylyl-CoA => 3-hydroxyisobutyryl-CoA  (mitochondria)
   Genes: HADHA and EHHADH and ECHS1
   Evidence: PMID 10671535, 12467702

8. HMR_3755, EC 3.1.2.4
   3-hydroxyisobutyryl-CoA + H2O => 3-hydroxyisobutyrate + CoA + H+  (mitochondria)
   Genes: HIBCH
   Evidence: PMID 11580916, 8188708

9. HMR_3757, EC 1.1.1.31, 1.1.1.35
   3-hydroxyisobutyrate + NAD+ => 2-methyl-3-oxopropanoate + H+ + NADH  (mitochondria)
   Genes: HSD17B10 or HIBADH or HADH
   Evidence: PMID 10329704, 10989433, 16466957, 16794601, 6773478, 8313870, 8687463

10. HMR_3761, EC 1.2.1.18
   2-methyl-3-oxopropanoate + CoA + NAD+ => (R)-methylmalonyl-CoA + H+ + NADH  (mitochondria)
   Genes: ALDH6A1
   Evidence: PMID 10989432, 2768248

11. HMR_3215, EC 5.4.99.2
   (R)-methylmalonyl-CoA => succinyl-CoA  (mitochondria)
   Genes: MMUT
   Evidence: PMID 2453061, 6124211, 9285782

12. HMR_3795, EC 1.2.1.27
   2-methyl-3-oxopropanoate + CoA + NAD+ => CO2 + NADH + propanoyl-CoA  (mitochondria)
   Genes: ALDH6A1
   Evidence: PMID 10989432, 1527093, 2768248, 8120000

13. HMR_3208, EC 6.4.1.3
   ATP + HCO3- + propanoyl-CoA => ADP + H+ + methylmalonyl-CoA + Pi  (mitochondria)
   Genes: PCCB and PCCA
   Evidence: PMID 2740237, 6765947

14. HMR_3213, EC 5.1.99.1
   methylmalonyl-CoA => (R)-methylmalonyl-CoA  (mitochondria)
   Genes: MCEE
   Evidence: PMID 11481338, 2862845, 3071715, 13934211

15. HMR_8787, EC 4.1.1.9
   H+ + methylmalonyl-CoA => CO2 + propanoyl-CoA  (mitochondria)
   Genes: MLYCD

16. HMR_3211, EC 1.3.8.7
   propanoyl-CoA + ubiquinone => acrylyl-CoA + ubiquinol  (mitochondria)
   Genes: ACADM
   Evidence: PMID 10502673, 3597357, 4062874

17. HMR_3796, EC 6.2.1.1, 6.2.1.17
   AMP + H+ + propanoyl-CoA <=> CoA + propinol adenylate  (mitochondria)
   Genes: ACSS2
   Evidence: PMID 10843999, 1924964, 2009071, 2884217, 7341659

18. HMR_3759, EC 1.2.1.3, 1.2.3.1
   2-methyl-3-oxopropanoate + H2O + NAD+ => 2 H+ + methylmalonate + NADH  (mitochondria)
   Genes: ALDH3A2 or ALDH2 or ALDH1B1 or AOX1 or ALDH9A1 or ALDH7A1
   Evidence: PMID 10947204, 10989432, 1527093, 16683190, 8120000, 8155713, 8634152, 9787093

19. HMR_3763, EC 3.1.2.17, 1.2.1.18
   CoA + H+ + methylmalonate => (R)-methylmalonyl-CoA + H2O  (mitochondria)
   Genes: ALDH6A1
   Evidence: PMID 3071714, 6885824

20. HMR_6416, EC 1.2.4.4
   3-methyl-2-oxobutyrate + H+ + lipoamide => CO2 + S-(2-methylpropanoyl)-dihydrolipoamide  (mitochondria)
   Genes: BCKDHB and TMEM91 and BCKDHA
   Evidence: PMID 11839747, 12387880, 15576032

21. HMR_3777, EC 2.6.1.42
   AKG + isoleucine => 2-oxo-3-methylvalerate + glutamate  (cytosol)
   Genes: BCAT1

22. Formation of 2-Hydroxy-3-Methyl-Valerate, EC 1.1.1.27
   2-oxo-3-methylvalerate + H+ + NADH <=> NAD+ + 2-Hydroxy-3-Methyl-Valerate  (cytosol)
   Genes: (LDHB and LDHA) or LDHB or LDHA or UEVLD or LDHC
   Evidence: PMID 1429566

23. HMR_3778, EC 2.6.1.42
   AKG + isoleucine => 2-oxo-3-methylvalerate + glutamate  (mitochondria)
   Genes: BCAT2
   Evidence: PMID 12234469, 12504794, 8938168, 9681479, 974100

24. HMR_6419, EC 1.2.4.4
   2-oxo-3-methylvalerate + H+ + lipoamide => CO2 + S-(2-methylbutanoyl)-dihydrolipoamide  (mitochondria)
   Genes: BCKDHB and TMEM91 and BCKDHA
   Evidence: PMID 11839747, 12387880, 15576032

25. HMR_6420, EC 2.3.1.168
   CoA + S-(2-methylbutanoyl)-dihydrolipoamide => 2-methylbutyryl-CoA + dihydrolipoamide  (mitochondria)
   Genes: DBT
   Evidence: PMID 1943690

26. HMR_3783, EC 1.3.8.1, 1.3.99.12
   2-methylbutyryl-CoA + ubiquinone <=> tiglyl-CoA + ubiquinol  (mitochondria)
   Genes: ACADS or ACADSB
   Evidence: PMID 6401712

27. HMR_3785, EC 4.2.1.17
   H2O + tiglyl-CoA => (S)-3-hydroxy-2-methylbutyryl-CoA  (mitochondria)
   Genes: HADHA and EHHADH and ECHS1
   Evidence: PMID 10671535, 12467702

28. HMR_3823, EC 1.1.1.178, 1.1.1.35
   (S)-3-hydroxy-2-methylbutyryl-CoA + NAD+ <=> 2-methylacetoacetyl-CoA + H+ + NADH  (mitochondria)
   Genes: HSD17B10 or HADH
   Evidence: PMID 10329704, 7639524, 8687463

29. HMR_3206, EC 2.3.1.16
   2-methylacetoacetyl-CoA + CoA => acetyl-CoA + propanoyl-CoA  (mitochondria)
   Genes: HADHA and HADHB and ACAA2
   Evidence: PMID 10064897, 1121274, 15043762, 2575092, 6378901, 7958339

30. HMR_3780, EC 1.2.1.25
   2-oxo-3-methylvalerate + CoA + NAD+ => 2-methylbutyryl-CoA + CO2 + NADH  (mitochondria)
   Genes: BCKDHB and TMEM91 and BCKDHA

31. HMR_4797, EC 1.2.1.3
   2-methyl-3-oxopropanoate + H2O + NAD+ => 2 H+ + methylmalonate + NADH  (cytosol)
   Genes: ALDH3A2 or ALDH2 or ALDH1B1 or ALDH9A1 or ALDH7A1
   Evidence: PMID 10947204, 10989432, 1527093, 16683190, 8120000, 8155713, 8634152, 9787093

32. HMR_6923, EC 2.6.1.42, 2.6.1.6
   AKG + leucine => 4-methyl-2-oxopentanoate + glutamate  (cytosol)
   Genes: BCAT1

33. HMR_6924, EC 1.13.11.-
   4-methyl-2-oxopentanoate + O2 => beta-hydroxy-beta-methylbutyrate + CO2  (cytosol)
   Genes: ALOXE3
   Evidence: PMID 11027593

34. HMR_3765, EC 2.6.1.42, 2.6.1.6
   AKG + leucine => 4-methyl-2-oxopentanoate + glutamate  (mitochondria)
   Genes: BCAT2
   Evidence: PMID 12234469, 12504794, 8938168, 9681479, 974100

35. HMR_6421, EC 1.2.4.4
   4-methyl-2-oxopentanoate + H+ + lipoamide => CO2 + S-(3-methylbutanoyl)-dihydrolipoamide  (mitochondria)
   Genes: BCKDHB and TMEM91 and BCKDHA
   Evidence: PMID 11839747, 12387880, 15576032

36. HMR_6422, EC 2.3.1.168
   CoA + S-(3-methylbutanoyl)-dihydrolipoamide => dihydrolipoamide + isovaleryl-CoA  (mitochondria)
   Genes: DBT
   Evidence: PMID 1943690

37. HMR_3769, EC 1.3.8.4
   3-methylcrotonyl-CoA + ubiquinol <=> isovaleryl-CoA + ubiquinone  (mitochondria)
   Genes: IVD
   Evidence: PMID 3597357, 9214289

38. HMR_3767, EC 1.2.1.25
   4-methyl-2-oxopentanoate + CoA + NAD+ => CO2 + isovaleryl-CoA + NADH  (mitochondria)
   Genes: BCKDHB and TMEM91 and BCKDHA

39. HMR_3773, EC 6.4.1.4
   3-methylcrotonyl-CoA + ATP + HCO3- => 3-methylglutaconyl-CoA + ADP + H+ + Pi  (mitochondria)
   Genes: MCCC1 and MCCC2
   Evidence: PMID 11401427

40. HMR_3775, EC 4.2.1.18
   3-methylglutaconyl-CoA + H2O <=> HMG-CoA  (mitochondria)
   Genes: AUH
   Evidence: PMID 3071703

41. HMR_3790, EC 1.2.3.1
   2-methyl-3-oxopropanoate + H2O + O2 => H+ + H2O2 + methylmalonate  (cytosol)
   Genes: AOX1
   Evidence: PMID 11569919, 16143537

Subsystem: Valine, leucine, and isoleucine metabolism